Organism: Bos taurus
Category: Metabolic
Propagated by homology from PW017147

Description:
A triglyceride (TG, triacylglycerol, TAG, or triacylglyceride) is an ester derived from glycerol and three fatty acids. Triglycerides are the main constituents of body fat in humans and other animals, as well as vegetable fat. They are also present in the blood to enable the bidirectional transference of adipose fat and blood glucose from the liver, and are a major component of human skin oils (Wikipedia). De novo biosynthesis of triglycerides is also known as the phosphatidic acid pathway, and it is mainly associated with the liver and adipose tissue. All membrane-localized enzymes are coloured dark green in the image. First, dihydroxyacetone phosphate (or glycerone phosphate) from glycolysis is used by the cytosolic enzyme glycerol-3-phosphate dehydrogenase [NAD(+)] to synthesize sn-glycerol 3-phosphate. Second, the mitochondrial outer membrane enzyme glycerol-3-phosphate acyltransferase esterifies an acyl-group to the sn-1 position of sn-glycerol 3-phosphate to form 1-acyl-sn-glycerol 3-phosphate (lysophosphatidic acid or LPA). The next three steps are localized to the endoplasmic reticulum membrane. The enzyme 1-acyl-sn-glycerol-3-phosphate acyltransferase converts LPA into phosphatidic acid (1,2-diacyl-sn-glycerol 3-phosphate) by esterifying an acyl-group to the sn-2 position of the glycerol backbone. Next, magnesium-dependent phosphatidate phosphatase catalyzes the conversion of phosphatidic acid into diacylglycerol. Last, the enzyme diacylglycerol O-acyltransferase synthesizes triacylglycerol from diacylglycerol and a fatty acyl-CoA.

Proteins:
Glycerol-3-phosphate dehydrogenase [NAD(+)], cytoplasmic (GPD1, Q5EA88); Dihydroxyacetone phosphate acyltransferase (GNPAT, A4IF87); Lipin 1 (LPIN1, E1BPE8); Diacylglycerol O-acyltransferase 1 (DGAT1, Q8MK44); 1-acyl-sn-glycerol-3-phosphate acyltransferase alpha (AGPAT1, Q95JH2)

Metabolites:
Coenzyme A; DG(14:0/16:0/0:0); Dihydroxyacetone phosphate; Eicosapentaenoyl-CoA; Glycerol 3-phosphate; Hydrogen Ion; LPA(14:0/0:0); NAD; NADH; PA(14:0/16:0); Palmityl-CoA; Phosphate; TG(14:0/16:0/20:5(5Z,8Z,11Z,14Z,17Z)); Tetradecanoyl-CoA; Water

Reactions:
1. NADH + Dihydroxyacetone phosphate + Hydrogen Ion => NAD + Glycerol 3-phosphate; enzyme: Glycerol-3-phosphate dehydrogenase [NAD(+)], cytoplasmic (GPD1)
2. Tetradecanoyl-CoA + Glycerol 3-phosphate => Coenzyme A + LPA(14:0/0:0); enzyme: Dihydroxyacetone phosphate acyltransferase (GNPAT)
3. Transport: LPA(14:0/0:0) [Mitochondrial Outer Membrane] => LPA(14:0/0:0) [Endoplasmic Reticulum Membrane]
4. Palmityl-CoA + LPA(14:0/0:0) => Coenzyme A + PA(14:0/16:0); enzyme: 1-acyl-sn-glycerol-3-phosphate acyltransferase alpha (AGPAT1)
5. Water + PA(14:0/16:0) => DG(14:0/16:0/0:0) + Phosphate; enzyme: Lipin 1 (LPIN1)
6. Eicosapentaenoyl-CoA + DG(14:0/16:0/0:0) => Coenzyme A + TG(14:0/16:0/20:5(5Z,8Z,11Z,14Z,17Z)); enzyme: Diacylglycerol O-acyltransferase 1 (DGAT1)

Linked pathways:
Glycolysis via Dihydroxyacetone phosphate

References:
PMID 8944226

Pathway: De Novo Triacylglycerol Biosynthesis TG(14:0/16:0/20:5(5Z,8Z,11Z,14Z,17Z)) (SMP0072752, PW073768)